Organism: Saccharomyces cerevisiae
Category: Metabolite Pathway / Metabolic

Description
The biosynthesis of cardiolipin (CL) begins in the endoplasmic reticulum. Glycerone phosphate interacts with an NADPH resulting in the release of NADP and glycerol 3-phosphate. Glycerol 3-phosphate reacts with glycerol-3-phosphate O-acyltransferase resulting in the release of 1-acyl-sn-glycerol 3-phosphate (lysophosphatidic acid or LysoPA). The resulting compound reacts with an acyl-CoA via lysophosphatidate acyltransferase, resulting in the release of a phosphatidic acid (PA or 1,2-diacyl-sn-glycerol 3-phosphate). Phosphatidic acid is transported to the mitochondrial outer membrane. Once in, it gets transported into the mitochondrial inner membrane. The phosphatidic acid reacts with cytidine triphosphate through a phosphatidate cytidyltransferase resulting in the release of a CDP-diacylglycerol (CDP-DG). The resulting compound reacts with a glycerol 3-phosphate through a CDP-diacylglycerol-glycerol-3-phosphate 3-phosphatidyltransferase resulting in the release of cytidine monophosphate and phosphatidylglycerophosphate (PGP). PGP reacts with phosphatidylglycerophosphatase GEP4 resulting in the release of phosphatidylglycerol (PG). PG reacts with a CDP-DG through a cardiolipin synthase resulting in the release of CL and cytidine monophosphate. Cardiolipin remodelling begins with the removal of an acyl chain to form 1-monolysocardiolipin (1-MLCL) via the lipase Cld1p. This is followed by the enzyme Taz1p transferring an acyl chain from a phospholipid (e.g. phosphatidylcholine) to reform cardiolipin.

Reactions
1. Hydrogen Ion + Glycerone phosphate + NADPH => NADP + Glycerol 3-phosphate
2. (2E)-Hexadecenoyl-CoA + Glycerol 3-phosphate => Coenzyme A + 1-palmitoylglycerol 3-phosphate; catalysed by Glycerol-3-phosphate O-acyltransferase (GPT2, SCT1)
3. Palmityl-CoA + 1-palmitoylglycerol 3-phosphate => Coenzyme A + PA(12:0/15:0); catalysed by oleoyl-CoA: lysophosphatidate acyltransferase (LOA1, ALE1, TGL4, SLC1, TGL5)
4. Transport: PA(12:0/15:0) [Mitochondrial Outer Membrane] => PA(12:0/15:0) [Inner Membrane]; transporter: Ups1/Mdm35p heterodimer (UPS1, MDM35)
5. Transport: PA(12:0/15:0) [Endoplasmic Reticulum] => PA(12:0/15:0) [Mitochondrial Outer Membrane]; transporter: ERMES COMPLEX (MMM1, MDM12, MDM10, MDM34)
6. Cytidine triphosphate + Hydrogen Ion + PA(12:0/15:0) => CDP-DG(12:0/15:0) + Pyrophosphate; catalysed by Phosphatidate cytidylyltransferase (CDS1, TAM41); EC 2.7.7.41
7. CDP-DG(12:0/15:0) + Glycerol 3-phosphate => Cytidine monophosphate + PGP(16:0/16:0) + Hydrogen Ion; catalysed by CDP-diacylglycerol--glycerol-3-phosphate 3-phosphatidyltransferase (PGS1); EC 2.7.8.5
8. Water + PGP(16:0/16:0) => PG(16:0/16:0) + Phosphate; catalysed by Phosphatidylglycerophosphatase GEP4, mitochondrial (GEP4); EC 3.1.3.27
9. PG(16:0/16:0) + CDP-DG(15:0/20:1(11Z)) => Cytidine monophosphate + CL(12:0/15:0/15:0/20:1(11Z)) + Hydrogen Ion; catalysed by Cardiolipin synthase (CMP-forming) (CRD1); EC 2.7.8.41
10. CL(12:0/15:0/15:0/20:1(11Z)) => CL(12:0/15:0/15:0/20:1(11Z)) (the change is not specified)
11. CL(12:0/15:0/15:0/20:1(11Z)) => 1-MLCL(0:0/12:0/15:0/15:0); catalysed by lipase Cldp1 (CENPK1137D_3078)
12. 1-MLCL(0:0/12:0/15:0/15:0) => 2-MLCL(12:0/15:0/15:0/0:0)
13. 2-MLCL(12:0/15:0/15:0/0:0) => 2-MLCL(12:0/15:0/15:0/0:0) (the change is not specified)
14. 2-MLCL(12:0/15:0/15:0/0:0) => CL(12:0/15:0/15:0/20:1(11Z)); catalysed by transacylase Taz1p (CENPK1137D_1833)

Proteins
Glycerol-3-phosphate O-acyltransferase 2 (GPT2, P36148); Glycerol-3-phosphate O-acyltransferase 1 (SCT1, P32784); acyl-CoA:lyso-phospholipid acyltransferase (ALE1, Q08548); Probable 1-acyl-sn-glycerol-3-phosphate acyltransferase (SLC1, P33333); Lipase 4 (TGL4, P36165); Lysophosphatidic acid:oleoyl-CoA acyltransferase 1 (LOA1, Q06508); Lipase 5 (TGL5, Q12043); CDP-diacylglycerol--glycerol-3-phosphate 3-phosphatidyltransferase (PGS1, P25578); Phosphatidate cytidylyltransferase, mitochondrial (TAM41, P53230); Phosphatidylglycerophosphatase GEP4, mitochondrial (GEP4, P38812); Protein UPS1, mitochondrial (UPS1, Q05776); Mitochondrial distribution and morphology protein 34 (MDM34, P53083); Phosphatidate cytidylyltransferase (CDS1, P38221); Mitochondrial distribution and morphology protein 35 (MDM35, O60200); Maintenance of mitochondrial morphology protein 1 (MMM1, P41800); Mitochondrial distribution and morphology protein 10 (MDM10, P18409); Mitochondrial distribution and morphology protein 12 (MDM12, Q92328); Cardiolipin synthase (CMP-forming) (CRD1, Q07560); lipase Cldp1 (CENPK1137D_3078, N1P9W4); transacylase Taz1p (CENPK1137D_1833, N1NWI7)

Metabolites
(2E)-Hexadecenoyl-CoA; 1-MLCL(0:0/12:0/15:0/15:0); 1-palmitoylglycerol 3-phosphate; 2-MLCL(12:0/15:0/15:0/0:0); CDP-DG(12:0/15:0); CDP-DG(15:0/20:1(11Z)); CL(12:0/15:0/15:0/20:1(11Z)); Coenzyme A; Cytidine monophosphate; Cytidine triphosphate; Glycerol 3-phosphate; Glycerone phosphate; Hydrogen Ion; NADP; NADPH; PA(12:0/15:0); PG(16:0/16:0); PGP(16:0/16:0); Palmityl-CoA; Phosphate; Pyrophosphate; Water

References
PMID 8196651, PMID 7961476, PMID 15210723, PMID 7476212, PMID 8789261, PMID 9169874, PMID 11544256, PMID 8196765, PMID 24374639, PMID 7608137, PMID 1332308, PMID 8972579, PMID 8203164

Pathway: Cardiolipin Biosynthesis CL(12:0/15:0/15:0/20:1(11Z)) (SMP0006009, PW006807)